Terpenoid backbone biosynthesis in Escherichia coli EC1849
Subsystem of AGORA2 Escherichia coli EC1849, a genome-scale metabolic model of Escherichia coli EC1849, version 2.01. It holds 20 reactions and 17 genes.

- Glyceraldehyde 3-phosphate + H+ + Pyruvate → CO2 + 1-deoxy-D-xylulose 5-phosphate in the cytosol. 1-deoxy-D-xylulose 5-phosphate synthase (EC 4.1.3.37), encoded by 1005544.3.463.peg.
- 1-deoxy-D-xylulose 5-phosphate + H+ + NADPH ⇌ 2-C-methyl-D-erythritol 4-phosphate + NADP+ in the cytosol. 1-deoxy-D-xylulose reductoisomerase, reversible (EC 1.1.1.267), encoded by BD85_RS24105 or WP_000811924.1.
- 2-C-methyl-D-erythritol 4-phosphate + CTP + H+ → 4-(cytidine 5-diphospho)-2-C-methyl-D-erythritol + Diphosphate in the cytosol. 2-C-methyl-D-erythritol 4-phosphate cytidylyltransferase (EC 2.7.7.60), encoded by BD85_RS08835 or WP_000246158.1.
- 4-(cytidine 5-diphospho)-2-C-methyl-D-erythritol + ATP → 2-phospho-4-(cytidine 5-diphospho)-2-C-methyl-D-erythritol + ADP + H+ in the cytosol. 4-(cytidine 5-diphospho)-2-C-methyl-D-erythritol kinase (EC 2.7.1.148), encoded by BD85_RS17465.
- 2-phospho-4-(cytidine 5-diphospho)-2-C-methyl-D-erythritol → 2-C-methyl-D-erythritol 2,4-cyclodiphosphate + CMP in the cytosol. 2-C-methyl-D-erythritol 2,4-cyclodiphosphate synthase (EC 4.6.1.12), encoded by WP_001219242.1 or BD85_RS08840.
- 2-C-methyl-D-erythritol 2,4-cyclodiphosphate + NADH → 1-hydroxy-2-methyl-2-(E)-butenyl 4-diphosphate + H2O + NAD+ in the cytosol. 2C-methyl-D-erythritol 2,4 cyclodiphosphate dehydratase (EC 1.17.7.1), encoded by BD85_RS09815.
- 1-hydroxy-2-methyl-2-(E)-butenyl 4-diphosphate + H+ + NADH → Dimethylallyl diphosphate + H2O + NAD+ in the cytosol. 1-hydroxy-2-methyl-2-(E)-butenyl 4-diphosphate reductase (dmpp) (EC 1.17.1.2), encoded by BD85_RS24785 or WP_001166395.1.
- Aspulvinone E + 2 Dimethylallyl diphosphate ⇌ Aspulvinone H + 2 Diphosphate in the cytosol. Dimethylallyl-diphosphate:aspulvinone-E dimethylallyltransferase, encoded by BD85_RS02125.
- 1-hydroxy-2-methyl-2-(E)-butenyl 4-diphosphate + H+ + NADPH ⇌ Dimethylallyl diphosphate + H2O + NADP+ in the cytosol. 4-hydroxy-3-methylbut-2-enyl diphosphate reductase (NADP), reversible (EC 1.17.1.2), encoded by BD85_RS24785 or WP_001166395.1.
- Dimethylallyl diphosphate + Leachianone G ⇌ Diphosphate + Sophoraflavanone G in the cytosol. dimethylallyl-diphosphate:leachianone-G 2-dimethylallyltransferase, encoded by BD85_RS01405.
- Dimethylallyl diphosphate + Naringenin ⇌ Flavaprenin + Diphosphate in the cytosol. dimethylallyl-diphosphate:naringenin 8-dimethylallyltransferase, encoded by BD85_RS02685.
- 1-hydroxy-2-methyl-2-(E)-butenyl 4-diphosphate + H+ + NADH → H2O + Isopentenyl diphosphate + NAD+ in the cytosol. 1-hydroxy-2-methyl-2-(E)-butenyl 4-diphosphate reductase (ipdp) (EC 1.17.1.2), encoded by WP_001166395.1 or BD85_RS24785.
- 2-trans,6-trans,10-trans-geranylgeranyl diphosphate(3-) + Isopentenyl diphosphate → all-trans-Pentaprenyl diphosphate + Diphosphate in the cytosol. geranylgeranyltranstransferase (EC 2.5.1.81), encoded by WP_001047341.1 or BD85_RS06650.
- Isopentenyl diphosphate + all-trans-Pentaprenyl diphosphate → all-trans-Hexaprenyl diphosphate + Diphosphate in the cytosol. trans-pentaprenyltranstransferase (EC 2.5.1.90), encoded by BD85_RS06650 or WP_001047341.1.
- all-trans-Hexaprenyl diphosphate + Isopentenyl diphosphate → all-trans-Heptaprenyl diphosphate + Diphosphate in the cytosol. trans-hexaprenyltranstransferase (EC 2.5.1.30), encoded by WP_001047341.1 or BD85_RS06650.
- all-trans-Heptaprenyl diphosphate + Isopentenyl diphosphate → all-trans-Octaprenyl diphosphate + Diphosphate in the cytosol. all-trans-Heptaprenyltransferase (EC 2.5.1.90), encoded by BD85_RS06650 or WP_001047341.1.
- Farnesyl diphosphate + 4 Isopentenyl diphosphate → all-trans-Heptaprenyl diphosphate + 4 Diphosphate in the cytosol. prenyl transferase (EC 2.5.1.30), no gene assigned.
- 1-hydroxy-2-methyl-2-(E)-butenyl 4-diphosphate + H+ + NADPH → H2O + Isopentenyl diphosphate + NADP+ in the cytosol. isopentenyl-diphosphateNAD(P)+ oxidoreductase (EC 1.17.1.2), encoded by WP_001166395.1 or BD85_RS24785.
- H2O + O2 + Prenyl-L-cysteine → L-cysteine + Hydrogen peroxide + Prenal in the cytosol. S-prenyl-L-cysteine:oxygen oxidoreductase, encoded by WP_001301936.1.
- 4-hydroxybenzoate + all-trans-Nonaprenyl diphosphate; solanesyl diphosphate ⇌ Nonaprenyl-4-hydroxybenzoate + Diphosphate in the cytosol. solanesyl-diphosphate:4-hydroxybenzoate nonaprenyltransferase, encoded by BD85_RS02125.

Genes: BD85_RS17465, BD85_RS02125, BD85_RS24785, WP_001166395.1, BD85_RS24105, WP_000811924.1, 1005544.3.463.peg, WP_001047341.1, BD85_RS06650, BD85_RS01405, BD85_RS09815, WP_001219242.1, BD85_RS08840, BD85_RS08835, WP_000246158.1, BD85_RS02685, WP_001301936.1